Glutamate Metabolism in Escherichia coli (genome 562.52661)
Subsystem of BiGGr 562_52661, a genome-scale metabolic model of Escherichia coli (genome 562.52661). It holds 6 reactions and 9 genes.
The model file names no subsystems; reactions are grouped by the subsystem or pathway that their identifiers have in BiGG, VMH, KEGG or MetaCyc, so a group may be only a fragment of its pathway.

reaction | equation | compartment | EC | gene rule | PMID
glutaminase | L-glutamine + H2O -> L-glutamate(1-) + ammonium | periplasm | 1.4.1.13, 1.4.7.1, 3.5.1.2 | MCKCALFO_04511 | -
glutaminase | L-glutamine + H2O -> L-glutamate(1-) + ammonium | cytosol | - | MCKCALFO_02347 or MCKCALFO_01148 | -
Glutamate Decarboxylase | L-glutamate(1-) + hydron -> gamma-aminobutyric acid + CO2 | cytosol | 4.1.1.15 | MCKCALFO_03844 or MCKCALFO_01169 | -
glutamate dehydrogenase (NADP) | L-glutamate(1-) + H2O + NADP(3-) <-> 2-oxoglutarate(2-) + hydron + NADPH(4-) + ammonium | cytosol | - | MCKCALFO_00946 or (MCKCALFO_04150 and MCKCALFO_04151) | -
glutamate synthase (NADPH) | 2-oxoglutarate(2-) + L-glutamine + hydron + NADPH(4-) -> 2 L-glutamate(1-) + NADP(3-) | cytosol | 1.4.1.13 | MCKCALFO_04150 and MCKCALFO_04151 | -
glutamine synthetase | ATP(4-) + L-glutamate(1-) + ammonium -> ADP(3-) + L-glutamine + hydron + phosphate | cytosol | 6.3.1.2 | MCKCALFO_03468 | -